# Cardiolipin Biosynthesis CL(22:6(4Z,7Z,10Z,13Z,16Z,19Z)/18:4(6Z,9Z,12Z,15Z)/14:0/18:2(9Z,12Z)) (SMP0327547)

Organism: Mus musculus
Category: Metabolite Pathway / Metabolic

## Description
Cardiolipin (CL) is an important component of the inner mitochondrial membrane where it constitutes about 20% of the total lipid composition. It is essential for the optimal function of numerous enzymes that are involved in mitochondrial energy metabolism (Wikipedia). Cardiolipin biosynthesis occurs mainly in the mitochondria, but there also exists an alternative synthesis route for CDP-diacylglycerol that takes place in the endoplasmic reticulum. This second route may supplement this pathway. All membrane-localized enzymes are coloured dark green in the image. First, dihydroxyacetone phosphate (or glycerone phosphate) from glycolysis is used by the cytosolic enzyme glycerol-3-phosphate dehydrogenase [NAD(+)] to synthesize sn-glycerol 3-phosphate. Second, the mitochondrial outer membrane enzyme glycerol-3-phosphate acyltransferase esterifies an acyl-group to the sn-1 position of sn-glycerol 3-phosphate to form 1-acyl-sn-glycerol 3-phosphate (lysophosphatidic acid or LPA). Third, the enzyme 1-acyl-sn-glycerol-3-phosphate acyltransferase converts LPA into phosphatidic acid (PA or 1,2-diacyl-sn-glycerol 3-phosphate) by esterifying an acyl-group to the sn-2 position of the glycerol backbone. PA is then transferred to the inner mitochondrial membrane to continue cardiolipin synthesis. Fourth, magnesium-dependent phosphatidate cytidylyltransferase catalyzes the conversion of PA into CDP-diacylglycerol. Fifth, CDP-diacylglycerol--glycerol-3-phosphate 3-phosphatidyltransferase synthesizes phosphatidylglycerophosphate (PGP). Sixth, phosphatidylglycerophosphatase and protein-tyrosine phosphatase dephosphorylates PGP to form phosphatidylglycerol (PG). Last, cardiolipin synthase catalyzes the synthesis of cardiolipin by transferring a phosphatidyl group from a second CDP-diacylglycerol to PG. It requires a divalent metal cation cofactor.

## References
PMID 3027100, PMID 3755721, PMID 3015943, PMID 1721057, PMID 16682971, PMID 16141072